AGORA2 Bacillus thuringiensis HD 771: genome-scale metabolic model of Bacillus thuringiensis HD 771 (version 2.01)
AGORA2 reconstructs the metabolism of human-associated microbes: drafts from KBase/ModelSEED refined with the DEMETER pipeline (Heinken et al. 2023, PMID 36658342).

The model has 1537 reactions, 1280 metabolites and 1223 genes. Metabolites by compartment: cytosol 1119, extracellular space 161.

Subsystems (reactions, genes):
- Glycerophospholipid metabolism: 191, 34
- Transport, extracellular: 182, 221
- Exchange/demand reaction: 180, 129
- Fatty acid synthesis: 119, 21
- Cell wall biosynthesis: 76, 40
- Nucleotide interconversion: 72, 50
- Valine, leucine, and isoleucine metabolism: 42, 42
- Arginine and proline metabolism: 34, 44
- Glycolysis/gluconeogenesis: 32, 37
- Methionine and cysteine metabolism: 31, 40
- Reactions with no subsystem: 26, 58
- Citric acid cycle: 25, 22
- Folate metabolism: 25, 21
- Ubiquinone and other terpenoid-quinone biosynthesis: 21, 12
- Pyrimidine synthesis: 21, 18
- Pentose phosphate pathway: 21, 21
- Glycine, serine, alanine, and threonine metabolism: 20, 27
- Starch and sucrose metabolism: 19, 7
- Peptide metabolism: 18, 6
- Histidine metabolism: 18, 20
- Biotin metabolism: 15, 8
- Pyruvate metabolism: 15, 22
- Thiamine metabolism: 15, 18
- NAD metabolism: 15, 14
- Terpenoid backbone biosynthesis: 14, 10
- Tryptophan metabolism: 13, 20
- Butanoate metabolism: 12, 16
- Aminosugar metabolism: 12, 14
- Vitamin B2 metabolism: 12, 12
- Phenylalanine metabolism: 12, 27
- Pyrimidine catabolism: 12, 8
- Glyoxylate and dicarboxylate metabolism: 11, 15
- Glutamate metabolism: 11, 13
- Vitamin B12 metabolism: 11, 8
- CoA synthesis: 11, 14
- Purine synthesis: 11, 12
- Alanine and aspartate metabolism: 11, 30
- Heme synthesis: 10, 13
- Lysine metabolism: 9, 12
- Purine catabolism: 9, 15
- Propanoate metabolism: 9, 16
- Fatty acid oxidation: 9, 9
- Drug metabolism: 8, 10
- Urea cycle: 7, 10
- Vitamin B6 metabolism: 6, 7
- Sulfur metabolism: 6, 9
- Nitrogen metabolism: 5, 2
- Unassigned: 5, 8
- Tyrosine metabolism: 4, 16
- Beta-alanine metabolism: 4, 3
- Nucleotide salvage pathway: 4, 5
- Tetrahydrobiopterin metabolism: 4, 5
- Cholesterol metabolism: 4, 4
- Fructose and mannose metabolism: 4, 4
- Galactose metabolism: 4, 7
- Pentose and glucuronate interconversions: 3, 4
- Lipopolysaccharide biosynthesis: 3, 4
- Inositol phosphate metabolism: 3, 1
- ROS detoxification: 3, 14
- Aminobenzoate degradation: 2, 3
- Glutathione metabolism: 2, 6
- Oxidative phosphorylation: 2, 5
- Nucleotide sugar metabolism: 2, 3
- tRNA Charging: 2, 2
- Ascorbate and aldarate metabolism: 2, 1
- Biosynthesis of siderophore group nonribosomal peptides: 2, 8
- Naphthalene degradation: 2, 4
- Benzoate degradation: 1, 1
- Carbon fixation pathways in prokaryotes: 1, 1
- Phosphonate and phosphinate metabolism: 1, 1
- Miscellaneous: 1, 3
- Selenoamino acid metabolism: 1, 1
- Squalene and cholesterol synthesis: 1, 1
- Aminophosphonate metabolism: 1, 1
- Lipoate metabolism: 1, 1
- Methane metabolism: 1, 1
- Plant polysaccharide degradation: 1, 1
- Zeatin biosynthesis: 1, 1
- Others: 1, 1